One subsystem of target_model_Cluster14_nrps (kaist-sbml/gem), a genome-scale metabolic model of an organism or community that the file does not name: 10 reactions and 20 genes.

reaction | equation | compartment | EC | gene rule | PMID
polyribonucleotide:phosphate guanylyltransferase | Phosphate ⇌ RNA + GDP | cytoplasm | - | XNR_RS05605 | -
ATP:polynucleotide adenylyltransferase; | Diphosphate ⇌ RNA + ATP | cytoplasm | - | XNR_RS18385 or XNR_RS18390 or XNR_RS18610 or XNR_RS26635 | -
polyribonucleotide:phosphate adenylyltransferase | Phosphate ⇌ RNA + ADP | cytoplasm | - | XNR_RS05605 | -
GTP:RNA guanylyltransferase (DNA-directed); | Diphosphate ⇌ GTP + RNA | cytoplasm | - | XNR_RS18385 or XNR_RS18390 or XNR_RS18610 or XNR_RS26635 | -
GTP diphosphate-lyase (cyclizing; 3',5'-cyclic-GMP-forming) | Diphosphate + 3',5'-Cyclic GMP ⇌ GTP | cytoplasm | - | XNR_RS29280 or XNR_RS12885 | -
Deoxyguanosine 5'-triphosphate:DNA deoxynucleotidyltransferase (DNA-directed) | Diphosphate ⇌ dGTP + DNA | cytoplasm | - | XNR_RS27095 or XNR_RS16885 or XNR_RS01685 or XNR_RS03595 or XNR_RS24720 or XNR_RS25215 or XNR_RS24165 or XNR_RS23845 or XNR_RS14910 or XNR_RS25220 or XNR_RS14175 | -
Deoxyadenosine 5'-triphosphate:DNA deoxynucleotidyltransferase (DNA-directed) | Diphosphate ⇌ dATP + DNA | cytoplasm | - | XNR_RS27095 or XNR_RS16885 or XNR_RS01685 or XNR_RS03595 or XNR_RS24720 or XNR_RS25215 or XNR_RS24165 or XNR_RS23845 or XNR_RS14910 or XNR_RS25220 or XNR_RS14175 | -
Xanthosine-5'-phosphate:ammonia ligase (AMP-forming) | AMP + 2 H+ + Diphosphate + GMP ⇌ Ammonium + Xanthosine 5'-phosphate + ATP | cytoplasm | - | XNR_RS13025 | -
Urea amidohydrolase | 2 H+ + Urea + H2O ⇌ CO2 + 2 Ammonium | cytoplasm | - | XNR_RS22080 | -
ATP diphosphate-lyase (cyclizing; 3',5'-cyclic-AMP-forming) | ATP ⇌ Diphosphate + cAMP | cytoplasm | - | XNR_RS29280 or XNR_RS12885 | -

Subsystem: Purine metabolism